One subsystem of AGORA2 Escherichia coli MP021566 1, a genome-scale metabolic model of Escherichia coli MP021566 1, version 2.01: 4 reactions and 3 genes.

1. Dimethylallyltranstransferase, EC 2.5.1.1
   Dimethylallyl diphosphate + Isopentenyl diphosphate => Geranyl diphosphate + Diphosphate  (cytosol)
   Genes: ECMP0215661_RS04475 and unknown genes and ECMP0215661_RS18685

2. Geranyltranstransferase, EC 2.5.1.10
   Geranyl diphosphate + Isopentenyl diphosphate => Farnesyl diphosphate + Diphosphate  (cytosol)
   Genes: (unknown gene and ECMP0215661_RS04475 and unknown gene and ECMP0215661_RS18685) or ECMP0215661_RS18685

3. Farnesyltranstransferase, EC 2.5.1.29
   Farnesyl diphosphate + Isopentenyl diphosphate => 2-trans,6-trans,10-trans-geranylgeranyl diphosphate(3-) + Diphosphate  (cytosol)
   Genes: ECMP0215661_RS04475

4. Farnesyltranstransferase (Trans, Trans, Cis-Geranylgeranyl Diphosphate-Generating), EC 2.5.1.-
   Farnesyl diphosphate + Isopentenyl diphosphate => Diphosphate + trans,trans,cis-Geranylgeranyl diphosphate  (cytosol)
   Genes: ECMP0215661_RS19905

Subsystem: Cholesterol metabolism